One subsystem of AGORA2 Staphylococcus aureus subsp aureus 112808A, a genome-scale metabolic model of Staphylococcus aureus subsp aureus 112808A, version 2.01: 161 reactions and 23 genes (part 1 of 2).

- 14-methyl-hexa-decanoyl-ACP + Coenzyme A <=> acyl carrier protein + fa12coa,Anteiso-C17:0 CoA Anteisoheptadecanoyl-CoA in the cytosol. 14-methyl-hexa-decanoyl-ACP[acyl-carrier-protein] transferase (EC 2.3.1.180), encoded by M140OLGA_RS04750.
- 2-methylbutanoyl-CoA(4-) + acyl carrier protein <=> 2-methylbutanoyl-ACP,2-methylbutyryl-ACP + Coenzyme A in the cytosol. 2-methylbutanoyl-CoA[acyl-carrier-protein] transferase (EC 2.3.1.180), encoded by M140OLGA_RS04750.
- 12-methyl-tetra-decanoyl-ACP + Coenzyme A <=> acyl carrier protein + fa4coa,Anteiso-C15:0 CoA Anteisopentadecanoyl-CoA in the cytosol. 12-methyl-tetra-decanoyl-ACP[acyl-carrier-protein] transferase (EC 2.3.1.180), encoded by M140OLGA_RS04750.
- acyl carrier protein + isobutyryl-CoA(4-) <=> 2-methylpropionyl-ACP,isobutyryl-ACP + Coenzyme A in the cytosol. 2-methylpropionyl-CoA[acyl-carrier-protein] transferase (EC 2.3.1.180), encoded by M140OLGA_RS04750.
- 14-methyl-pentadecanoyl-ACP + Coenzyme A <=> acyl carrier protein + fa6coa,Iso-C16:0 CoA Isohexadecanoyl-CoA in the cytosol. 14-methyl-pentadecanoyl-ACP[acyl-carrier-protein] transferase (EC 2.3.1.180), encoded by M140OLGA_RS04750.
- 15-methyl-hexa-decanoyl-ACP + Coenzyme A <=> acyl carrier protein + fa11coa, Iso-C17:0 CoA Isoheptadecanoyl-CoA in the cytosol. 15-methyl-hexa-decanoyl-ACP[acyl-carrier-protein] transferase (EC 2.3.1.180), encoded by M140OLGA_RS04750.
- 13-methyl-tetra-decanoyl-ACP + Coenzyme A <=> acyl carrier protein + fa3coa,Iso-C15:0 CoA Isopentadecanoyl-CoA in the cytosol. 13-methyl-tetra-decanoyl-ACP[acyl-carrier-protein] transferase (EC 2.3.1.180), encoded by M140OLGA_RS04750.
- 12-methyl-tridecanoyl-ACP + Coenzyme A <=> acyl carrier protein + fa1coa,Iso-C14:0 CoA Isotetradecanoyl-CoA in the cytosol. 12-methyl-tridecanoyl-ACP[acyl-carrier-protein] transferase (EC 2.3.1.180), encoded by M140OLGA_RS04750.
- acyl carrier protein + Isovaleryl-CoA <=> 3-methylbutanoyl-ACP,isovaleryl-ACP + Coenzyme A in the cytosol. 3-methylbutanoyl-CoA[acyl-carrier-protein] transferase (EC 2.3.1.180), encoded by M140OLGA_RS04750.
- Coenzyme A + Palmitoyl-ACP (n-C16:0ACP) <=> acyl carrier protein + Palmitoyl-CoA (n-C16:0CoA) in the cytosol. hexadecanoyl-ACP[acyl-carrier-protein] transferase (EC 2.3.1.180), encoded by M140OLGA_RS04750.
- Coenzyme A + Octadecanoyl-ACP (n-C18:0ACP) <=> acyl carrier protein + Stearoyl-CoA (n-C18:0CoA) in the cytosol. stearyl-ACP[acyl-carrier-protein] transferase (EC 2.3.1.180), encoded by M140OLGA_RS04750.
- Coenzyme A + Myristoyl-ACP (n-C14:0ACP) <=> acyl carrier protein + Tetradecanoyl-CoA (n-C14:0CoA) in the cytosol. tetradecanoyl-ACP[acyl-carrier-protein] transferase (EC 2.3.1.180), encoded by M140OLGA_RS04750.
- 1-tetradecanoyl-sn-glycerol 3-phosphate + Tetradecanoyl-CoA (n-C14:0CoA) => Coenzyme A + 1,2-ditetradecanoyl-sn-glycerol 3-phosphate in the cytosol. myristoyl-1-acylglycerol-3-phosphate O-acyltransferase (EC 2.3.1.51), encoded by M140OLGA_RS09185.
- CTP + proton + 1,2-ditetradecanoyl-sn-glycerol 3-phosphate => CDP-1,2-ditetradecanoylglycerol + Diphosphate in the cytosol. CDP-diacylglycerol synthetase (n-C14:0) (EC 2.7.7.41), encoded by M140OLGA_RS04600.
- CDP-1,2-ditetradecanoylglycerol + Glycerol 3-phosphate => CMP + proton + Phosphatidylglycerophosphate (ditetradecanoyl, n-C14:0) in the cytosol. Phosphatidylglycerol synthase (n-C14:0) (EC 2.7.8.5), encoded by M140OLGA_RS04490.
- 1-octadecanoyl-sn-glycerol 3-phosphate + Stearoyl-CoA (n-C18:0CoA) => Coenzyme A + 1,2-dioctadecanoyl-sn-glycerol 3-phosphate in the cytosol. stearoyl-1-acylglycerol-3-phosphate O-acyltransferase (EC 2.3.1.51), encoded by M140OLGA_RS09185.
- CTP + proton + 1,2-dioctadecanoyl-sn-glycerol 3-phosphate => CDP-1,2-dioctadecanoylglycerol + Diphosphate in the cytosol. CDP-diacylglycerol synthetase (n-C18:0) (EC 2.7.7.41), encoded by M140OLGA_RS04600.
- CDP-1,2-dioctadecanoylglycerol + Glycerol 3-phosphate => CMP + proton + Phosphatidylglycerophosphate (dioctadecanoyl, n-C18:0) in the cytosol. Phosphatidylglycerol synthase (n-C18:0) (EC 2.7.8.5), encoded by M140OLGA_RS04490.
- Water + Phosphatidylglycerophosphate (dioctadecanoyl, n-C18:0) => Phosphatidylglycerol (dioctadecanoyl, n-C18:0) + hydrogenphosphate in the cytosol. phosphatidylglycerol phosphate phosphatase (n-C18:0) (EC 3.1.3.27), no gene assigned.
- 2 Phosphatidylglycerol (dioctadecanoyl, n-C18:0) <=> cardiolipin (tetraoctadecanoyl, n-C18:0) + Glycerol in the cytosol. stearoyl-cardiolipin synthase (EC 2.7.8.-), encoded by M140OLGA_RS16740 or M140OLGA_RS05410.
- 2 Phosphatidylglycerol (ditetradecanoyl, n-C14:0) <=> cardiolipin (tetratetradecanoyl, n-C14:0) + Glycerol in the cytosol. myristoyl-cardiolipin synthase (EC 2.7.8.-), encoded by M140OLGA_RS05410 or M140OLGA_RS16740.
- 2 Phosphatidylglycerol (dihexadecanoyl, n-C16:0) <=> cardiolipin (tetrahexadecanoyl, n-C16:0) + Glycerol in the cytosol. palmitoyl-cardiolipin synthase (EC 2.7.8.-), encoded by M140OLGA_RS16740 or M140OLGA_RS05410.
- 2 Phosphatidylglycerol (12-methyl-tetradecanoyl, anteiso-C15) <=> cardiolipin (12-methyl-tetradecanoyl, anteiso-C15) + Glycerol in the cytosol. anteisopentadecanoyl-cardiolipin synthase (EC 2.7.8.-), encoded by M140OLGA_RS05410 or M140OLGA_RS16740.
- 2 Phosphatidylglycerol (14-methyl-hexadecanoyl, anteiso-C17) <=> cardiolipin (14-methyl-hexadecanoyl, anteiso-C17) + Glycerol in the cytosol. anteisoheptadecanoyl-cardiolipin synthase (EC 2.7.8.-), encoded by M140OLGA_RS05410 or M140OLGA_RS16740.
- 2 Phosphatidylglycerol (12-methyltridecanoyl, iso-C14) <=> cardiolipin (12-methyl-tridecanoyl, iso-C14) + Glycerol in the cytosol. isotetradecanoyl-cardiolipin synthase (EC 2.7.8.-), encoded by M140OLGA_RS16740 or M140OLGA_RS05410.
- 2 Phosphatidylglycerol (13-methyltetradecanoyl, iso-C15) <=> cardiolipin (13-methyl-tetradecanoyl, iso-C15) + Glycerol in the cytosol. isopentadecanoyl-cardiolipin synthase (EC 2.7.8.-), encoded by M140OLGA_RS16740 or M140OLGA_RS05410.
- 2 Phosphatidylglycerol (14-methylpentadecanoyl, iso-C16) <=> cardiolipin (14-methyl-pentadecanoyl, iso-C16) + Glycerol in the cytosol. isohexadecanoyl-cardiolipin synthase (EC 2.7.8.-), encoded by M140OLGA_RS05410 or M140OLGA_RS16740.
- 2 Phosphatidylglycerol (15-methyl-hexadecanoyl, iso-C17) <=> cardiolipin (15-methyl-hexadecanoyl, iso-C17) + Glycerol in the cytosol. isoheptadecanoyl-cardiolipin synthase (EC 2.7.8.-), encoded by M140OLGA_RS05410 or M140OLGA_RS16740.
- ATP + Glycerol => ADP + Glycerol 3-phosphate + proton in the cytosol. Glycerol Kinase (EC 2.7.1.30), encoded by M140OLGA_RS11550.
- Dodecanoyl-ACP (n-C12:0ACP) + Glycerol 3-phosphate => 1-acyl-sn-glycerol 3-phosphate(2-) + acyl carrier protein in the cytosol. glycerol-3-phosphate acyltransferase (C12:0) (EC 2.3.1.15), encoded by M140OLGA_RS13130 and M140OLGA_RS04755.
- 1-acyl-sn-glycerol 3-phosphate(2-) + Dodecanoyl-ACP (n-C12:0ACP) => acyl carrier protein + 1,2-didodecanoyl-sn-glycerol 3-phosphate in the cytosol. 1-tetradecanoyl-sn-glycerol 3-phosphate O-acyltransferase (n-C12:0) (EC 2.3.1.51), encoded by M140OLGA_RS09185.
- CTP + proton + 1,2-didodecanoyl-sn-glycerol 3-phosphate => CDP-1,2-didodecanoylglycerol + Diphosphate in the cytosol. CDP-diacylglycerol synthetase (n-C12:0) (EC 2.7.7.41), encoded by M140OLGA_RS04600.
- CDP-1,2-didodecanoylglycerol + Glycerol 3-phosphate => CMP + proton + Phosphatidylglycerophosphate (didodecanoyl, n-C12:0) in the cytosol. Phosphatidylglycerol synthase (n-C12:0) (EC 2.7.8.5), encoded by M140OLGA_RS04490.
- 1-acyl-sn-glycerol 3-phosphate(2-) + Water => laurate + Glycerol 3-phosphate + proton in the cytosol. Lysophospholipase L1 (2-acylglycerophosphotidate, n-C12:0) (EC 3.1.1.5), encoded by M140OLGA_RS11560 or M140OLGA_RS12875.
- Glycerol 3-phosphate + Myristoyl-ACP (n-C14:0ACP) => 1-tetradecanoyl-sn-glycerol 3-phosphate + acyl carrier protein in the cytosol. glycerol-3-phosphate acyltransferase (C14:0) (EC 2.3.1.15), encoded by M140OLGA_RS04755 and M140OLGA_RS13130.
- 1-tetradecanoyl-sn-glycerol 3-phosphate + Myristoyl-ACP (n-C14:0ACP) => acyl carrier protein + 1,2-ditetradecanoyl-sn-glycerol 3-phosphate in the cytosol. 1-tetradecanoyl-sn-glycerol 3-phosphate O-acyltransferase (n-C14:0) (EC 2.3.1.51), encoded by M140OLGA_RS09185.
- 1-tetradecanoyl-sn-glycerol 3-phosphate + Water => Glycerol 3-phosphate + proton + tetradecanoate (n-C14:0) in the cytosol. Lysophospholipase L1 (2-acylglycerophosphotidate, n-C14:0) (EC 3.1.1.5), encoded by M140OLGA_RS12875 or M140OLGA_RS11560.
- Glycerol 3-phosphate + cis-tetradec-7-enoyl-[acyl-carrier protein] (n-C14:1) => 1-tetradec-7-enoyl-sn-glycerol 3-phosphate + acyl carrier protein in the cytosol. glycerol-3-phosphate acyltransferase (C14:1) (EC 2.3.1.15), encoded by M140OLGA_RS04755 and M140OLGA_RS13130.
- 1-tetradec-7-enoyl-sn-glycerol 3-phosphate + cis-tetradec-7-enoyl-[acyl-carrier protein] (n-C14:1) => acyl carrier protein + 1,2-ditetradec-7-enoyl-sn-glycerol 3-phosphate in the cytosol. 1-tetradec-7-enoyl-sn-glycerol 3-phosphate O-acyltransferase (n-C14:1) (EC 2.3.1.51), encoded by M140OLGA_RS09185.
- CTP + proton + 1,2-ditetradec-7-enoyl-sn-glycerol 3-phosphate => CDP-1,2-ditetradec-7-enoylglycerol + Diphosphate in the cytosol. CDP-diacylglycerol synthetase (n-C14:1) (EC 2.7.7.41), encoded by M140OLGA_RS04600.
- CDP-1,2-ditetradec-7-enoylglycerol + Glycerol 3-phosphate => CMP + proton + Phosphatidylglycerophosphate (ditetradec-7-enoyl, n-C14:1) in the cytosol. Phosphatidylglycerol synthase (n-C14:1) (EC 2.7.8.5), encoded by M140OLGA_RS04490.
- 1-tetradec-7-enoyl-sn-glycerol 3-phosphate + Water => Glycerol 3-phosphate + proton + tetradecenoate (n-C14:1) in the cytosol. Lysophospholipase L1 (2-acylglycerophosphotidate, n-C14:1) (EC 3.1.1.5), encoded by M140OLGA_RS11560 or M140OLGA_RS12875.
- Glycerol 3-phosphate + Palmitoyl-ACP (n-C16:0ACP) => 1-hexadecanoyl-sn-glycerol 3-phosphate + acyl carrier protein in the cytosol. glycerol-3-phosphate acyltransferase (C16:0) (EC 2.3.1.15), encoded by M140OLGA_RS04755 and M140OLGA_RS13130.
- 1-hexadecanoyl-sn-glycerol 3-phosphate + Palmitoyl-CoA (n-C16:0CoA) => Coenzyme A + 1,2-dihexadecanoyl-sn-glycerol 3-phosphate in the cytosol. palmitoyl-1-acylglycerol-3-phosphate O-acyltransferase (EC 2.3.1.51), encoded by M140OLGA_RS09185.
- CTP + proton + 1,2-dihexadecanoyl-sn-glycerol 3-phosphate => CDP-1,2-dihexadecanoylglycerol + Diphosphate in the cytosol. CDP-diacylglycerol synthetase (n-C16:0) (EC 2.7.7.41), encoded by M140OLGA_RS04600.
- CDP-1,2-dihexadecanoylglycerol + Glycerol 3-phosphate => CMP + proton + Phosphatidylglycerophosphate (dihexadecanoyl, n-C16:0) in the cytosol. Phosphatidylglycerol synthase (n-C16:0) (EC 2.7.8.5), encoded by M140OLGA_RS04490.
- 1-hexadecanoyl-sn-glycerol 3-phosphate + Palmitoyl-ACP (n-C16:0ACP) => acyl carrier protein + 1,2-dihexadecanoyl-sn-glycerol 3-phosphate in the cytosol. 1-hexadecanoyl-sn-glycerol 3-phosphate O-acyltransferase (n-C16:0) (EC 2.3.1.51), encoded by M140OLGA_RS09185.
- 1-hexadecanoyl-sn-glycerol 3-phosphate + Water => Glycerol 3-phosphate + proton + Hexadecanoate (n-C16:0) in the cytosol. Lysophospholipase L1 (2-acylglycerophosphotidate, n-C16:0) (EC 3.1.1.5), encoded by M140OLGA_RS12875 or M140OLGA_RS11560.
- Glycerol 3-phosphate + cis-hexadec-9-enoyl-[acyl-carrier protein] (n-C16:1) => 1-hexadec-9-enoyl-sn-glycerol 3-phosphate + acyl carrier protein in the cytosol. glycerol-3-phosphate acyltransferase (C16:1) (EC 2.3.1.15), encoded by M140OLGA_RS04755 and M140OLGA_RS13130.
- 1-hexadec-9-enoyl-sn-glycerol 3-phosphate + cis-hexadec-9-enoyl-[acyl-carrier protein] (n-C16:1) => acyl carrier protein + 1,2-dihexadec-9-enoyl-sn-glycerol 3-phosphate in the cytosol. 1-hexadec-7-enoyl-sn-glycerol 3-phosphate O-acyltransferase (n-C16:1) (EC 2.3.1.51), encoded by M140OLGA_RS09185.
- CTP + proton + 1,2-dihexadec-9-enoyl-sn-glycerol 3-phosphate => CDP-1,2-dihexadec-9-enoylglycerol + Diphosphate in the cytosol. CDP-diacylglycerol synthetase (n-C16:1) (EC 2.7.7.41), encoded by M140OLGA_RS04600.
- CDP-1,2-dihexadec-9-enoylglycerol + Glycerol 3-phosphate => CMP + proton + Phosphatidylglycerophosphate (dihexadec-9-enoyl, n-C16:1) in the cytosol. Phosphatidylglycerol synthase (n-C16:1) (EC 2.7.8.5), encoded by M140OLGA_RS04490.
- 1-hexadec-9-enoyl-sn-glycerol 3-phosphate + Water => Glycerol 3-phosphate + proton + Hexadecenoate (n-C16:1) in the cytosol. Lysophospholipase L1 (2-acylglycerophosphotidate, n-C16:1) (EC 3.1.1.5), encoded by M140OLGA_RS11560 or M140OLGA_RS12875.
- Glycerol 3-phosphate + Octadecanoyl-ACP (n-C18:0ACP) => 1-octadecanoyl-sn-glycerol 3-phosphate + acyl carrier protein in the cytosol. glycerol-3-phosphate acyltransferase (C18:0) (EC 2.3.1.15), encoded by M140OLGA_RS04755 and M140OLGA_RS13130.
- 1-octadecanoyl-sn-glycerol 3-phosphate + Octadecanoyl-ACP (n-C18:0ACP) => acyl carrier protein + 1,2-dioctadecanoyl-sn-glycerol 3-phosphate in the cytosol. 1-octadecanoyl-sn-glycerol 3-phosphate O-acyltransferase (n-C18:0) (EC 2.3.1.51), encoded by M140OLGA_RS09185.
- Water + 1,2-dioctadecanoyl-sn-glycerol 3-phosphate => 1,2-Diacyl-sn-glycerol (dioctadecanoyl, n-C18:0) + hydrogenphosphate in the cytosol. Phosphatidate phosphatase (n-C18:0) (EC 3.1.3.4), no gene assigned.
- 1,2-Diacyl-sn-glycerol (dioctadecanoyl, n-C18:0) + ATP => ADP + proton + 1,2-dioctadecanoyl-sn-glycerol 3-phosphate in the cytosol. diacylglycerol kinase (n-C18:0) (EC 2.7.1.107), encoded by M140OLGA_RS10295.
- 1-octadecanoyl-sn-glycerol 3-phosphate + Water => Glycerol 3-phosphate + proton + octadecanoate (n-C18:0) in the cytosol. Lysophospholipase L1 (2-acylglycerophosphotidate, n-C18:0) (EC 3.1.1.5), encoded by M140OLGA_RS11560 or M140OLGA_RS12875.
- Glycerol 3-phosphate + cis-octadec-11-enoyl-[acyl-carrier protein] (n-C18:1) => 1-octadec-11-enoyl-sn-glycerol 3-phosphate + acyl carrier protein in the cytosol. glycerol-3-phosphate acyltransferase (C18:1) (EC 2.3.1.15), encoded by M140OLGA_RS04755 and M140OLGA_RS13130.
- 1-octadec-11-enoyl-sn-glycerol 3-phosphate + cis-octadec-11-enoyl-[acyl-carrier protein] (n-C18:1) => acyl carrier protein + 1,2-dioctadec-11-enoyl-sn-glycerol 3-phosphate in the cytosol. 1-octadec-7-enoyl-sn-glycerol 3-phosphate O-acyltransferase (n-C18:1) (EC 2.3.1.51), encoded by M140OLGA_RS09185.
- CTP + proton + 1,2-dioctadec-11-enoyl-sn-glycerol 3-phosphate => CDP-1,2-dioctadec-11-enoylglycerol + Diphosphate in the cytosol. CDP-diacylglycerol synthetase (n-C18:1) (EC 2.7.7.41), encoded by M140OLGA_RS04600.
- CDP-1,2-dioctadec-11-enoylglycerol + Glycerol 3-phosphate => CMP + proton + Phosphatidylglycerophosphate (dioctadec-11-enoyl, n-C18:1) in the cytosol. Phosphatidylglycerol synthase (n-C18:1) (EC 2.7.8.5), encoded by M140OLGA_RS04490.
- 1-octadec-11-enoyl-sn-glycerol 3-phosphate + Water => Glycerol 3-phosphate + proton + octadecenoate (n-C18:1) in the cytosol. Lysophospholipase L1 (2-acylglycerophosphotidate, n-C18:1) (EC 3.1.1.5), encoded by M140OLGA_RS12875 or M140OLGA_RS11560.
- fa4coa,Anteiso-C15:0 CoA Anteisopentadecanoyl-CoA + Glycerol 3-phosphate + proton => 1-anteisopentadecanoyl-sn-glycerol 3-phosphate (12-methyl-tetradecanoyl, anteiso-C15) + Coenzyme A in the cytosol. anteisopentadecanoyl-glycerol-3-phosphate O-acyltransferase (EC 2.3.1.15), encoded by M140OLGA_RS04755 and M140OLGA_RS13130.
- 1-anteisopentadecanoyl-sn-glycerol 3-phosphate (12-methyl-tetradecanoyl, anteiso-C15) + fa4coa,Anteiso-C15:0 CoA Anteisopentadecanoyl-CoA => Coenzyme A + proton + 1,2-dianteisopentadecanoyl-sn-glycerol 3-phosphate (12-methyl-tetradecanoyl, anteiso-C15) in the cytosol. anteisopentadecanoyl-1-acylglycerol-3-phosphate O-acyltransferase (EC 2.3.1.51), encoded by M140OLGA_RS09185.
- CTP + proton + 1,2-dianteisopentadecanoyl-sn-glycerol 3-phosphate (12-methyl-tetradecanoyl, anteiso-C15) => CDP-1,2-dianteisopentadecanoylglycerol (12-methyl-tetradecanoyl, anteiso-C15) + Diphosphate in the cytosol. anteisopentadecanoyl-phosphatidate cytidylyltransferase (EC 2.7.7.41), encoded by M140OLGA_RS04600.
- CDP-1,2-dianteisopentadecanoylglycerol (12-methyl-tetradecanoyl, anteiso-C15) + Glycerol 3-phosphate => CMP + proton + Phosphatidylglycerophosphate (12-methyl-tetradecanoyl, anteiso-C15) in the cytosol. anteisopentadecanoyl-CDPdiacylglycerolsn-glycerol-3-phosphate 3-phosphatidyltransferase (EC 2.7.8.5), encoded by M140OLGA_RS04490.
- fa12coa,Anteiso-C17:0 CoA Anteisoheptadecanoyl-CoA + Glycerol 3-phosphate => 1-anteisoheptadecanoyl-sn-glycerol 3-phosphate (14-methyl-hexadecanoyl, anteiso-C17) + Coenzyme A in the cytosol. anteisoheptadecanoyl-glycerol-3-phosphate O-acyltransferase (EC 2.3.1.15), encoded by M140OLGA_RS13130 and M140OLGA_RS04755.
- 1-anteisoheptadecanoyl-sn-glycerol 3-phosphate (14-methyl-hexadecanoyl, anteiso-C17) + fa12coa,Anteiso-C17:0 CoA Anteisoheptadecanoyl-CoA => Coenzyme A + 1,2-dianteisoheptadecanoyl-sn-glycerol 3-phosphate (14-methyl-hexadecanoyl, anteiso-C17) in the cytosol. anteisoheptadecanoyl-1-acylglycerol-3-phosphate O-acyltransferase (EC 2.3.1.51), encoded by M140OLGA_RS09185.
- CTP + proton + 1,2-dianteisoheptadecanoyl-sn-glycerol 3-phosphate (14-methyl-hexadecanoyl, anteiso-C17) => CDP-1,2-dianteisoheptadecanoylglycerol (14-methyl-hexadecanoyl, anteiso-C17) + Diphosphate in the cytosol. anteisoheptadecanoyl-phosphatidate cytidylyltransferase (EC 2.7.7.41), encoded by M140OLGA_RS04600.
- CDP-1,2-dianteisoheptadecanoylglycerol (14-methyl-hexadecanoyl, anteiso-C17) + Glycerol 3-phosphate => CMP + proton + Phosphatidylglycerophosphate (14-methyl-hexadecanoyl, anteiso-C17) in the cytosol. anteisoheptadecanoyl-CDPdiacylglycerolsn-glycerol-3-phosphate 3-phosphatidyltransferase (EC 2.7.8.5), encoded by M140OLGA_RS04490.
- Water + Phosphatidylglycerophosphate (14-methyl-hexadecanoyl, anteiso-C17) => Phosphatidylglycerol (14-methyl-hexadecanoyl, anteiso-C17) + hydrogenphosphate in the cytosol. anteisoheptadecanoyl-Phosphatidylglycerophosphate phosphohydrolase (EC 3.1.3.27), no gene assigned.
- CDP-1,2-dianteisoheptadecanoylglycerol (14-methyl-hexadecanoyl, anteiso-C17) + L-serine => CMP + proton + Phosphatidylserine (14-methyl-hexadecanoyl, anteiso-C17) in the cytosol. anteisoheptadecanoyl-CDPdiacylglycerol-serine O-phosphatidyltransferase (EC 2.7.8.8), no gene assigned.
- proton + Phosphatidylserine (14-methyl-hexadecanoyl, anteiso-C17) => Carbon dioxide + Phosphatidylethanolamine (14-methyl-hexadecanoyl, anteiso-C17) in the cytosol. anteisoheptadecanoyl-phosphatidylserine decarboxylase (EC 4.1.1.65), no gene assigned.
- Water + 1,2-dianteisoheptadecanoyl-sn-glycerol 3-phosphate (14-methyl-hexadecanoyl, anteiso-C17) => 1,2-Dianteisoheptadecanoyl-sn-glycerol + hydrogenphosphate in the cytosol. anteisoheptadecanoyl-phosphatidic acid phosphatase (EC 3.1.3.4), no gene assigned.
- 1,2-Dianteisoheptadecanoyl-sn-glycerol + UDPglucose <=> proton + Monoglucosyl-1,2 dianteisoheptadecanoylglycerol + UDP in the cytosol. anteisoheptadecanoyl-UDP-glucosyltransferase (monoglucosyl), encoded by M140OLGA_RS16575.
- Monoglucosyl-1,2 dianteisoheptadecanoylglycerol + UDPglucose <=> Diglucosyl-1,2 dianteisoheptadecanoylglycerol + proton + UDP in the cytosol. anteisoheptadecanoyl-UDP-glucosyltransferase (diglucosyl), encoded by M140OLGA_RS16575.
- 1,2-Dianteisoheptadecanoyl-sn-glycerol + ATP => ADP + proton + 1,2-dianteisoheptadecanoyl-sn-glycerol 3-phosphate (14-methyl-hexadecanoyl, anteiso-C17) in the cytosol. anteisoheptadecanoyl-Diacylglycerol kinase (EC 2.7.1.107), encoded by M140OLGA_RS10295.
- Glycerol 3-phosphate + proton + fa1coa,Iso-C14:0 CoA Isotetradecanoyl-CoA => 1-isotetradecanoyl-sn-glycerol 3-phosphate (12-methyl-tridecanoyl, iso-C14) + Coenzyme A in the cytosol. isotetradecanoyl-glycerol-3-phosphate O-acyltransferase (EC 2.3.1.15), encoded by M140OLGA_RS04755 and M140OLGA_RS13130.
- 1-isotetradecanoyl-sn-glycerol 3-phosphate (12-methyl-tridecanoyl, iso-C14) + fa1coa,Iso-C14:0 CoA Isotetradecanoyl-CoA => Coenzyme A + proton + 1,2-diisotetradecanoyl-sn-glycerol 3-phosphate (12-methyl-tridecanoyl, iso-C14) in the cytosol. isotetradecanoyl-1-acylglycerol-3-phosphate O-acyltransferase (EC 2.3.1.51), encoded by M140OLGA_RS09185.
- CTP + proton + 1,2-diisotetradecanoyl-sn-glycerol 3-phosphate (12-methyl-tridecanoyl, iso-C14) => CDP-1,2-diisotetradecanoylglycerol (12-methyl-tridecanoyl, iso-C14) + Diphosphate in the cytosol. isotetradecanoyl-phosphatidate cytidylyltransferase (EC 2.7.7.41), encoded by M140OLGA_RS04600.
- CDP-1,2-diisotetradecanoylglycerol (12-methyl-tridecanoyl, iso-C14) + Glycerol 3-phosphate => CMP + proton + Phosphatidylglycerophosphate (12-methyltridecanoyl, iso-C14) in the cytosol. isotetradecanoyl-CDPdiacylglycerolsn-glycerol-3-phosphate 3-phosphatidyltransferase (EC 2.7.8.5), encoded by M140OLGA_RS04490.

Subsystem: Glycerophospholipid metabolism